One subsystem of 774.13 (emmamglass/PATHGENN), a genome-scale metabolic model of Bartonella bacilliformis: 5 reactions and 11 genes.
The model file names no subsystems; reactions are grouped by the subsystem or pathway that their identifiers have in BiGG, VMH, KEGG or MetaCyc, so a group may be only a fragment of its pathway.
The model names genes by KEGG entries, such as aeh:Mlg_1260. These are probably homologs, not this organism's own genes.

1. ATP:selenate adenylyltransferase, EC 2.7.7.4
   Selenate + ATP <-> Adenylylselenate + PPi  (cytosol)
   Genes: aeh:Mlg_1260 or brk:CWS35_01960 or anc:GBB76_10480 or pmob:HG718_01310 or cfus:CYFUS_006199 or lug:FPZ22_04235

2. Hydrogen selenide:NADP+ oxidoreductase, EC 1.8.1.-, 1.8.1.9
   Selenite + 3 NADPH + 4 H+ <-> 3 H2O + 3 NADP + Selenide  (cytosol)
   Genes: ipo:Ilyop_2474 or mphl:MPHLCCUG_02876 or bbk:BARBAKC583_0981

3. methaneselenol:NADP+ oxidoreductase, EC 1.8.1.9
   Methylselenic acid + 2 NADPH + 3 H+ <-> Methaneselenol + 2 H2O + 2 NADP  (cytosol)
   Genes: ipo:Ilyop_2474 or mphl:MPHLCCUG_02876 or bbk:BARBAKC583_0981

4. Selenomethionine methanethiol-lyase (deaminating), EC 4.4.1.1, 4.4.1.11
   Selenomethionine + H2O <-> Methaneselenol + NH3 + 2-Oxobutyrate  (cytosol)
   Genes: cbi:CLJ_B0032

5. 5-methyltetrahydropteroyltri-L-glutamate:L-selenohomocysteine Se-methyltransferase, EC 2.1.1.13, 2.1.1.14
   5-Methyltetrahydropteroyltri-L-glutamate + Selenohomocysteine <-> Tetrahydropteroyltri-L-glutamate + Selenomethionine  (cytosol)
   Genes: daa:AKL17_2636

Genes: aeh:Mlg_1260, brk:CWS35_01960, anc:GBB76_10480, pmob:HG718_01310, cfus:CYFUS_006199, lug:FPZ22_04235, ipo:Ilyop_2474, mphl:MPHLCCUG_02876, bbk:BARBAKC583_0981, daa:AKL17_2636, cbi:CLJ_B0032

Subsystem: Selenocompound metabolism